Fatty acid biosynthesis in Actinomyces naeslundii
Subsystem of 1655.52 (emmamglass/PATHGENN), a genome-scale metabolic model of Actinomyces naeslundii. It holds 34 reactions and 16 genes.
The model file names no subsystems; reactions are grouped by the subsystem or pathway that their identifiers have in BiGG, VMH, KEGG or MetaCyc, so a group may be only a fragment of its pathway.
Gene identifiers with a prefix, such as ane:AN27039_0740, appear to be sequence matches in KEGG and can belong to other species.

reaction | equation | compartment | EC | gene rule | PMID
(3R)-3-Hydroxypalmitoyl-[acyl-carrier-protein]:NADP+ oxidoreductase | R-3-hydroxypalmitoyl-acyl-carrierprotein- + NADP + 2 H+ <=> 3-oxohexadecanoyl-acp + NADPH | cytosol | 1.1.1.100, 2.3.1.85, 2.3.1.86 | ane:AN27039_0740 or aos:AXE84_03815 or avc:NCTC10951_00774 or dwd:DSCW_59060 or fcr:HYN56_24845 or ane:AN27039_2910 or ane:AN27039_2644 or aos:AXE84_10965 | -
3-oxoacyl-[acyl-carrier-protein] synthase | Myristoyl-ACP + Malonyl-acyl-carrierprotein- <=> ACP + CO2 + 3-oxohexadecanoyl-acp | cytosol | 2.3.1.179, 2.3.1.180, 2.3.1.41 | avc:NCTC10951_00774 or aos:AXE84_10265 or ane:AN27039_2644 or fjo:Fjoh_4313 or aos:AXE84_10965 | -
Acetoacetyl-[Acyl-Carrier Protein] Synthase | Acetyl-ACP + Malonyl-acyl-carrierprotein- <=> CO2 + Acetoacetyl-ACP + ACP | cytosol | 2.3.1.179, 2.3.1.180, 2.3.1.41 | avc:NCTC10951_00774 or aos:AXE84_10265 or ane:AN27039_2644 or fjo:Fjoh_4313 or aos:AXE84_10965 | -
(3R)-3-Hydroxybutanoyl-[acyl-carrier protein]:NADP+ oxidoreductase | (R)-3-Hydroxybutanoyl-[acyl-carrier protein] + NADP <=> Acetoacetyl-ACP + NADPH | cytosol | 1.1.1.100, 2.3.1.85, 2.3.1.86 | ane:AN27039_0740 or aos:AXE84_03815 or avc:NCTC10951_00774 or dwd:DSCW_59060 or fcr:HYN56_24845 or ane:AN27039_2910 or ane:AN27039_2644 or aos:AXE84_10965 | -
3-Oxoacyl-[Acyl-Carrier-Protein] Synthase Homolog | hexadecanoyl-acp + H+ + Malonyl-acyl-carrierprotein- <=> 3-Oxostearoyl-[acp] + CO2 + ACP | cytosol | 2.3.1.-, 2.3.1.179, 2.3.1.41 | avc:NCTC10951_00774 or aos:AXE84_10265 or ane:AN27039_2644 or fjo:Fjoh_4313 or aos:AXE84_10965 | -
Beta-Ketoacyl-Acp Synthetase | Dodecanoyl-ACP + Malonyl-acyl-carrierprotein- <=> CO2 + 3-oxotetradecanoyl-acp + ACP | cytosol | 2.3.1.179, 2.3.1.180, 2.3.1.41 | avc:NCTC10951_00774 or aos:AXE84_10265 or ane:AN27039_2644 or fjo:Fjoh_4313 or aos:AXE84_10965 | -
3-Oxo-Meristoyl-[Acyl-Carrier Protein] Reductase | HMA + NADP <=> 3-oxotetradecanoyl-acp + NADPH | cytosol | 1.1.1.100, 2.3.1.85, 2.3.1.86 | ane:AN27039_0740 or aos:AXE84_03815 or avc:NCTC10951_00774 or dwd:DSCW_59060 or fcr:HYN56_24845 or ane:AN27039_2910 or ane:AN27039_2644 or aos:AXE84_10965 | -
3-oxo-dodecanoyl-[acyl-carrier protein] synthase | Decanoyl-ACP + Malonyl-acyl-carrierprotein- <=> CO2 + 3-oxododecanoyl-acp + ACP | cytosol | 2.3.1.179, 2.3.1.180, 2.3.1.41 | avc:NCTC10951_00774 or aos:AXE84_10265 or ane:AN27039_2644 or fjo:Fjoh_4313 or aos:AXE84_10965 | -
3-Oxo-Dodecanoyl-[Acyl-Carrier Protein] Reductase | D-3-Hydroxydodecanoyl-[acp] + NADP <=> 3-oxododecanoyl-acp + NADPH | cytosol | 1.1.1.100, 2.3.1.85, 2.3.1.86 | ane:AN27039_0740 or aos:AXE84_03815 or avc:NCTC10951_00774 or dwd:DSCW_59060 or fcr:HYN56_24845 or ane:AN27039_2910 or ane:AN27039_2644 or aos:AXE84_10965 | -
FabD | Malonyl-CoA + H+ + ACP <=> CoA + Malonyl-acyl-carrierprotein- | cytosol | 2.3.1.39, 2.3.1.85, 2.3.1.86 | avc:NCTC10951_00774 or ane:AN27039_2644 or aos:AXE84_10965 | -
3-oxo-decanoyl-[acyl-carrier protein] synthase | Octanoyl-ACP + Malonyl-acyl-carrierprotein- <=> CO2 + 3-oxodecanoyl-acp + ACP | cytosol | 2.3.1.179, 2.3.1.180, 2.3.1.41 | avc:NCTC10951_00774 or aos:AXE84_10265 or ane:AN27039_2644 or fjo:Fjoh_4313 or aos:AXE84_10965 | -
(3R)-3-Hydroxydecanoyl-[acyl-carrier-protein]:NADP+ oxidoreductase | (R)-3-Hydroxydecanoyl-[acyl-carrier protein] + NADP <=> 3-oxodecanoyl-acp + NADPH + H+ | cytosol | 1.1.1.100, 2.3.1.85, 2.3.1.86 | ane:AN27039_0740 or aos:AXE84_03815 or avc:NCTC10951_00774 or dwd:DSCW_59060 or fcr:HYN56_24845 or ane:AN27039_2910 or ane:AN27039_2644 or aos:AXE84_10965 | -
3-oxoacyl-[acyl-carrier-protein] synthase III, beta-ketoacyl-ACP synthase III / 3-ketoacyl-acyl carrier protein synthase III (KAS III) | Acetyl-CoA + ACP <=> CoA + Acetyl-ACP | cytosol | 2.3.1.179, 2.3.1.180, 2.3.1.38 | avc:NCTC10951_00774 or ane:AN27039_2644 or aos:AXE84_10965 | -
3-oxo-hexanoyl-[acyl-carrier protein] synthase | Butyryl-ACP + Malonyl-acyl-carrierprotein- <=> CO2 + 3-Oxohexanoyl-[acp] + ACP | cytosol | 2.3.1.179, 2.3.1.180, 2.3.1.41 | avc:NCTC10951_00774 or aos:AXE84_10265 or ane:AN27039_2644 or fjo:Fjoh_4313 or aos:AXE84_10965 | -
3-Hydroxyhexanoyl-[Acyl-Carrier Protein] Reductase | D-3-Hydroxyhexanoyl-[acp] + NADP <=> 3-Oxohexanoyl-[acp] + NADPH | cytosol | 1.1.1.100, 2.3.1.85, 2.3.1.86 | ane:AN27039_0740 or aos:AXE84_03815 or avc:NCTC10951_00774 or dwd:DSCW_59060 or fcr:HYN56_24845 or ane:AN27039_2910 or ane:AN27039_2644 or aos:AXE84_10965 | -
3-oxo-octanoyl-[acyl-carrier protein] synthase | H+ + Hexanoyl-ACP + Malonyl-acyl-carrierprotein- <=> CO2 + 3-oxooctanoyl-acp + ACP | cytosol | 2.3.1.179, 2.3.1.180, 2.3.1.41 | avc:NCTC10951_00774 or aos:AXE84_10265 or ane:AN27039_2644 or fjo:Fjoh_4313 or aos:AXE84_10965 | -
(3R)-3-Hydroxyoctanoyl-[acyl-carrier-protein]:NADP+ oxidoreductase | (R)-3-Hydroxyoctanoyl-[acyl-carrier protein] + NADP <=> 3-oxooctanoyl-acp + NADPH + H+ | cytosol | 1.1.1.100, 2.3.1.85, 2.3.1.86 | ane:AN27039_0740 or aos:AXE84_03815 or avc:NCTC10951_00774 or dwd:DSCW_59060 or fcr:HYN56_24845 or ane:AN27039_2910 or ane:AN27039_2644 or aos:AXE84_10965 | -
Oleoyl-[acyl-carrier-protein] hydrolase | H2O + hexadecanoyl-acp <=> Palmitate + ACP | cytosol | 2.3.1.85, 3.1.2.14 | - | -
Acyl-Coenzyme A Ligase | CoA + Palmitate + ATP => Palmitoyl-CoA + PPi + AMP + H+ | cytosol | 6.2.1.3 | aos:AXE84_09540 or ane:AN27039_2090 or aos:AXE84_08920 or ane:AN27039_2261 | -
Trans Dodec-2-Enoyl-[Acp] Reductase | Dodecanoyl-ACP + NAD <=> (2E)-Dodecenoyl-[acp] + NADH + 2 H+ | cytosol | 1.3.1.9, 2.3.1.86 | avc:NCTC10951_00774 or ane:AN27039_2644 or aos:AXE84_10965 | -
Fatty-Acid Synthase | D-3-Hydroxydodecanoyl-[acp] <=> H2O + (2E)-Dodecenoyl-[acp] | cytosol | 2.3.1.85, 2.3.1.86, 4.2.1.58 | avc:NCTC10951_00774 or ane:AN27039_2644 or aos:AXE84_10965 | -
2enoyl-acp reductase (c10:0) | Decanoyl-ACP + NAD <=> (2E)-Decenoyl-[acp] + NADH + 2 H+ | cytosol | 1.3.1.9, 2.3.1.86 | avc:NCTC10951_00774 or ane:AN27039_2644 or aos:AXE84_10965 | -
Fatty-Acid Synthase | (R)-3-Hydroxydecanoyl-[acyl-carrier protein] <=> H2O + H+ + (2E)-Decenoyl-[acp] | cytosol | 2.3.1.85, 2.3.1.86, 4.2.1.58 | avc:NCTC10951_00774 or ane:AN27039_2644 or aos:AXE84_10965 | -
Fatty-Acid Synthase | (R)-3-Hydroxyoctanoyl-[acyl-carrier protein] <=> (2E)-Octenoyl-[acp] + H2O | cytosol | 2.3.1.85, 2.3.1.86, 4.2.1.58 | avc:NCTC10951_00774 or ane:AN27039_2644 or aos:AXE84_10965 | -
Trans Oct-2-Enoyl-[Acp] Reductase | Octanoyl-ACP + NAD <=> NADH + H+ + (2E)-Octenoyl-[acp] | cytosol | 1.3.1.9, 2.3.1.86 | avc:NCTC10951_00774 or ane:AN27039_2644 or aos:AXE84_10965 | -
Fatty-Acid Synthase | HMA <=> (2E)-Tetradecenoyl-[acp] + H2O | cytosol | 2.3.1.85, 2.3.1.86, 4.2.1.59 | avc:NCTC10951_00774 or ane:AN27039_2644 or aos:AXE84_10965 | -
C-acyltransferase(decarboxylating, oxoacyl- and enoyl-reducing) | NAD + Myristoyl-ACP <=> NADH + 2 H+ + (2E)-Tetradecenoyl-[acp] | cytosol | 1.3.1.9, 2.3.1.86 | avc:NCTC10951_00774 or ane:AN27039_2644 or aos:AXE84_10965 | -
2enoyl-acp reductase (c16:0) | NAD + hexadecanoyl-acp <=> (2E)-Hexadecenoyl-[acp] + NADH + H+ | cytosol | 1.3.1.9, 2.3.1.86 | avc:NCTC10951_00774 or ane:AN27039_2644 or aos:AXE84_10965 | -
Fatty-Acid Synthase | 2 H+ + R-3-hydroxypalmitoyl-acyl-carrierprotein- <=> H2O + (2E)-Hexadecenoyl-[acp] | cytosol | 2.3.1.85, 2.3.1.86, 4.2.1.61 | avc:NCTC10951_00774 or ane:AN27039_2644 or aos:AXE84_10965 | -
Trans Hex-2-Enoyl-[Acp]-Reductase | Hexanoyl-ACP + NAD <=> (2E)-Hexenoyl-[acp] + NADH + H+ | cytosol | 1.3.1.9, 2.3.1.86 | avc:NCTC10951_00774 or ane:AN27039_2644 or aos:AXE84_10965 | -
Fatty-Acid Synthase | D-3-Hydroxyhexanoyl-[acp] <=> H2O + (2E)-Hexenoyl-[acp] | cytosol | 2.3.1.85, 2.3.1.86, 4.2.1.58 | avc:NCTC10951_00774 or ane:AN27039_2644 or aos:AXE84_10965 | -
2enoyl-acp reductase (c4:0) | Butyryl-ACP + NAD <=> But-2-enoyl-[acyl-carrier protein] + NADH + 2 H+ | cytosol | 1.3.1.9, 2.3.1.86 | avc:NCTC10951_00774 or ane:AN27039_2644 or aos:AXE84_10965 | -
Crotonoyl-[Acyl-Carrier-Protein] Hydratase | (R)-3-Hydroxybutanoyl-[acyl-carrier protein] <=> H2O + But-2-enoyl-[acyl-carrier protein] | cytosol | 4.2.1.58 | avc:NCTC10951_00774 or ane:AN27039_2644 or aos:AXE84_10965 | -
ACCOACr | ATP + Acetyl-CoA + H2CO3 => ADP + Phosphate + H+ + Malonyl-CoA | cytosol | 6.4.1.2 | aos:AXE84_10955 or ane:AN27039_2640 | -

Genes: ane:AN27039_0740, aos:AXE84_03815, avc:NCTC10951_00774, dwd:DSCW_59060, fcr:HYN56_24845, ane:AN27039_2910, ane:AN27039_2644, aos:AXE84_10965, aos:AXE84_09540, ane:AN27039_2090, aos:AXE84_08920, ane:AN27039_2261, aos:AXE84_10265, fjo:Fjoh_4313, aos:AXE84_10955, ane:AN27039_2640